One subsystem of ec042 (PaulineGHG/aucomana), a genome-scale metabolic model of an organism or community that the file does not name: 5 reactions and 11 genes.

- stearate + CoA + ATP -> stearoyl-CoA + AMP + diphosphate in the cytosol. putative acyl-CoA synthetase, encoded by (EC042_2790) or (EC042_1970).
- a palmitoyl-[acp] + a malonyl-[acp] + H+ -> a 3-oxooctadecanoyl-[acp] + CO2 + a soluble [acyl-carrier protein] in the cytosol. 3-oxo-stearoyl-[acyl-carrier protein] synthase, encoded by (EC042_3754 and EC042_3751) or (EC042_1161) or (EC042_2564) or (EC042_1165 and EC042_3754 and EC042_3751).
- a 3-oxooctadecanoyl-[acp] + NADPH + H+ -> a (3R)-3-hydroxyoctadecanoyl-[acp] + NADP+ in the cytosol. 3-oxo-stearoyl-[acyl-carrier protein] reductase, encoded by EC042_1163 and EC042_3753.
- a (3R)-3-hydroxyoctadecanoyl-[acp] -> a (2E)-octadec-2-enoyl-[acp] + H2O in the cytosol. 3-hydroxystearoyl-[acyl-carrier protein] dehydratase, encoded by EC042_1039.
- a (2E)-octadec-2-enoyl-[acp] + NADH + H+ -> a stearoyl-[acp] + NAD+ in the cytosol. trans-octadec-2-enoyl-[acyl-carrier-protein] reductase, encoded by EC042_1414.

Genes: EC042_2790, EC042_1970, EC042_3754, EC042_3751, EC042_1161, EC042_2564, EC042_1165, EC042_1163, EC042_3753, EC042_1039, EC042_1414

Subsystem: stearate biosynthesis II (bacteria and plants)